Metabolic pathways - Vibrio aestuarianus 08_114_4T3 (part 2 of 2)
KEGG pathway vaes01100
Organism: Vibrio aestuarianus 08_114_4T3 (Prokaryotes > Bacteria > other Gammaproteobacteria > Vibrionales)
The steps and any description are KEGG's general ones. This genome's genes are matched to them by orthology.
Only part of this genome's gene assignments is listed here.

Further reactions
- Phosphoenolpyruvate + D-Erythrose 4-phosphate <=> 2-Dehydro-3-deoxy-D-arabino-heptonate 7-phosphate. Phosphoenolpyruvate + D-Erythrose 4-phosphate + H2O <=> 2-Dehydro-3-deoxy-D-arabino-heptonate 7-phosphate + Orthophosphate (R01826, EC 2.5.1.54). Catalysed by 3-deoxy-7-phosphoheptulonate synthase: aroG (MCL31_15470).
- 2-Dehydro-3-deoxy-D-arabino-heptonate 7-phosphate <=> 3-Dehydroquinate. 2-Dehydro-3-deoxy-D-arabino-heptonate 7-phosphate <=> 3-Dehydroquinate + Orthophosphate (R03083, EC 4.2.3.4). Catalysed by 3-dehydroquinate synthase: aroB (MCL31_08545).
- Acetyl phosphate <=> Acetyl-CoA. Acetyl-CoA + Orthophosphate <=> CoA + Acetyl phosphate (R00230, EC 2.3.1.8). Catalysed by phosphate acetyltransferase: pta (MCL31_12475).
- Acetate <=> Acetyl-CoA. ATP + Acetate + CoA <=> AMP + Diphosphate + Acetyl-CoA (R00235, EC 6.2.1.1). Catalysed by acetyl-CoA synthetase: acs (MCL31_08110).
- D-Erythrose 4-phosphate <=> 4-Phospho-D-erythronate. D-Erythrose 4-phosphate + NAD+ + H2O <=> 4-Phospho-D-erythronate + NADH + H+ (R01825, EC 1.2.1.72). Catalysed by D-erythrose 4-phosphate dehydrogenase: epd (MCL31_04955).
- O-Phospho-4-hydroxy-L-threonine <=> 2-Amino-3-oxo-4-phosphonooxybutyrate. O-Phospho-4-hydroxy-L-threonine + NAD+ <=> 2-Amino-3-oxo-4-phosphonooxybutyrate + NADH + H+ (R05681, EC 1.1.1.262). Catalysed by 4-hydroxythreonine-4-phosphate dehydrogenase: pdxA (MCL31_05120).
- 2-Amino-3-oxo-4-phosphonooxybutyrate <=> 3-Amino-2-oxopropyl phosphate. 2-Amino-3-oxo-4-phosphonooxybutyrate <=> 3-Amino-2-oxopropyl phosphate + CO2 (R07406, EC 1.1.1.262). Catalysed by 4-hydroxythreonine-4-phosphate dehydrogenase: pdxA.
- IMP <=> Inosine. IMP + H2O <=> Inosine + Orthophosphate (R01126, EC 3.1.3.5). Catalysed by 5'/3'-nucleotidase: surE (MCL31_04555).
- AMP <=> Adenosine. AMP + H2O <=> Adenosine + Orthophosphate (R00183, EC 3.1.3.5). Catalysed by 5'/3'-nucleotidase: surE.
- N-Carbamoyl-L-aspartate <=> (S)-Dihydroorotate. (S)-Dihydroorotate + H2O <=> N-Carbamoyl-L-aspartate (R01993, EC 3.5.2.3). Catalysed by dihydroorotase: pyrC (MCL31_15045).
- Orotate + 5-Phospho-alpha-D-ribose 1-diphosphate <=> Orotidine 5'-phosphate. Orotidine 5'-phosphate + Diphosphate <=> Orotate + 5-Phospho-alpha-D-ribose 1-diphosphate (R01870, EC 2.4.2.10). Catalysed by orotate phosphoribosyltransferase: pyrE (MCL31_07660).
- Isocitrate <=> Glyoxylate. Isocitrate <=> Succinate + Glyoxylate (R00479, EC 4.1.3.1). Catalysed by isocitrate/methylisocitrate lyase: aceA.
- 8-Amino-7-oxononanoate <=> 7,8-Diaminononanoate. S-Adenosyl-L-methionine + 8-Amino-7-oxononanoate <=> S-Adenosyl-4-methylthio-2-oxobutanoate + 7,8-Diaminononanoate (R03231, EC 2.6.1.62). Catalysed by adenosylmethionine---8-amino-7-oxononanoate aminotransferase: bioA (MCL31_12535).
- 7,8-Diaminononanoate <=> Dethiobiotin. ATP + 7,8-Diaminononanoate + CO2 <=> ADP + Orthophosphate + Dethiobiotin (R03182, EC 6.3.3.3). Catalysed by dethiobiotin synthetase: bioD (MCL31_12555).
- D-Glucose 1-phosphate <=> ADP-glucose. ATP + D-Glucose 1-phosphate <=> Diphosphate + ADP-glucose (R00948, EC 2.7.7.27). Catalysed by glucose-1-phosphate adenylyltransferase: glgC (MCL31_00990), glgC (MCL31_18560).
- L-Threonine <=> 2-Oxobutanoate. L-Threonine <=> 2-Oxobutanoate + Ammonia (R00996, EC 4.3.1.19). Catalysed by threonine dehydratase: ilvA (MCL31_06765).
- S-Adenosyl-L-homocysteine <=> S-Ribosyl-L-homocysteine. S-Adenosyl-L-homocysteine + H2O <=> S-Ribosyl-L-homocysteine + Adenine (R00194, EC 3.2.2.9). Catalysed by adenosylhomocysteine nucleosidase: mtnN.
- 7,8-Dihydroneopterin 3'-triphosphate <=> 6-Pyruvoyltetrahydropterin. 7,8-Dihydroneopterin 3'-triphosphate <=> 6-Pyruvoyltetrahydropterin + Triphosphate (R04286, EC 4.2.3.12). Catalysed by 6-pyruvoyltetrahydropterin/6-carboxytetrahydropterin synthase: queD.
- L-Serine <=> O-Acetyl-L-serine. L-Serine + Acetyl-CoA <=> O-Acetyl-L-serine + CoA (R00586, EC 2.3.1.30). Catalysed by serine O-acetyltransferase: cysE (MCL31_08450).
- Sedoheptulose 7-phosphate <=> D-glycero-beta-D-manno-Heptose 7-phosphate (R05645, EC 5.3.1.28). Catalysed by D-sedoheptulose 7-phosphate isomerase: lpcA (MCL31_10760).
- Iminoaspartate <=> Quinolinate. Quinolinate + 2 H2O + Orthophosphate <=> Iminoaspartate + Glycerone phosphate (R04292, EC 2.5.1.72). Catalysed by quinolinate synthase: nadA (MCL31_01295).
- L-Arginine <=> N2-Succinyl-L-arginine. Succinyl-CoA + L-Arginine <=> CoA + N2-Succinyl-L-arginine (R00832, EC 2.3.1.109). Catalysed by arginine N-succinyltransferase: astA (MCL31_08595).
- N-Succinyl-L-glutamate 5-semialdehyde <=> N-Succinyl-L-glutamate. N-Succinyl-L-glutamate 5-semialdehyde + NAD+ + H2O <=> N-Succinyl-L-glutamate + NADH + H+ (R05049, EC 1.2.1.71). Catalysed by succinylglutamic semialdehyde dehydrogenase: astD (MCL31_08600).
- GTP <=> (8S)-3',8-Cyclo-7,8-dihydroguanosine 5'-triphosphate. GTP + S-Adenosyl-L-methionine + Reduced acceptor <=> (8S)-3',8-Cyclo-7,8-dihydroguanosine 5'-triphosphate + 5'-Deoxyadenosine + L-Methionine + Acceptor (R09394, EC 4.1.99.22). Catalysed by GTP 3',8-cyclase: moaA (MCL31_02185).
- Precursor Z <=> Molybdopterin. Precursor Z + 2 Thiocarboxy-[sulfur-carrier protein] <=> Molybdopterin + 2 Sulfur-carrier protein (R09395, EC 2.8.1.12). Catalysed by molybdopterin synthase catalytic subunit: moaE (MCL31_02165).
- Molybdopterin <=> Adenylated molybdopterin. ATP + Molybdopterin <=> Diphosphate + Adenylated molybdopterin (R09726, EC 2.7.7.75). Catalysed by molybdopterin adenylyltransferase: moaB (MCL31_02180).
- L-Serine <=> Pyruvate. L-Serine <=> Pyruvate + Ammonia (R00220, EC 4.3.1.19). Catalysed by threonine dehydratase: ilvA.
- 8-Amino-7-(carboxyamino)nonanoate <=> Dethiobiotin. 8-Amino-7-(carboxyamino)nonanoate + ATP <=> Dethiobiotin + ADP + Orthophosphate (R12934, EC 6.3.3.3). Catalysed by dethiobiotin synthetase: bioD.
- D-Glucose 1-phosphate <=> CDP-glucose. CTP + D-Glucose 1-phosphate <=> Diphosphate + CDP-glucose (R00956, EC 2.7.7.33). Catalysed by glucose-1-phosphate cytidylyltransferase: rfbF (MCL31_07835).
- GDP-mannose <=> GDP-4-dehydro-6-deoxy-D-mannose. GDP-mannose <=> GDP-4-dehydro-6-deoxy-D-mannose + H2O (R00888, EC 4.2.1.47). Catalysed by GDPmannose 4,6-dehydratase: gmd (MCL31_07820).
- Xanthosine 5'-phosphate <=> GMP. ATP + Xanthosine 5'-phosphate + Ammonia <=> AMP + Diphosphate + GMP (R01230, EC 6.3.5.2). Catalysed by GMP synthase (glutamine-hydrolysing): guaA (MCL31_03340).
- Xanthosine 5'-phosphate <=> GMP. ATP + Xanthosine 5'-phosphate + L-Glutamine + H2O <=> AMP + Diphosphate + GMP + L-Glutamate (R01231, EC 6.3.5.2). Catalysed by GMP synthase (glutamine-hydrolysing): guaA.
- 1D-myo-Inositol 3-phosphate <=> myo-Inositol. 1D-myo-Inositol 3-phosphate + H2O <=> myo-Inositol + Orthophosphate (R01187, EC 3.1.3.25). Catalysed by myo-inositol-1(or 4)-monophosphatase: suhB (MCL31_03450).
- Agmatine <=> Putrescine. Agmatine + H2O <=> Putrescine + Urea (R01157, EC 3.5.3.11). Catalysed by agmatinase: speB (MCL31_14590).
- Sulfate <=> Adenylyl sulfate. ATP + Sulfate <=> Diphosphate + Adenylyl sulfate (R00529, EC 2.7.7.4). Catalysed by sulfate adenylyltransferase subunit 2: cysD (MCL31_08860).
- Adenylyl sulfate <=> 3'-Phosphoadenylyl sulfate. ATP + Adenylyl sulfate <=> ADP + 3'-Phosphoadenylyl sulfate (R00509, EC 2.7.1.25). Catalysed by adenylylsulfate kinase: cysC (MCL31_08875).
- Sulfite <=> Hydrogen sulfide. Hydrogen sulfide + 3 NADP+ + 3 H2O <=> Sulfite + 3 NADPH + 3 H+ (R00858, EC 1.8.1.2). Catalysed by sulfite reductase (NADPH) hemoprotein beta-component: cysI (MCL31_05515).
- [Protein]-S8-aminomethyldihydrolipoyllysine + Tetrahydrofolate <=> Dihydrolipoylprotein + 5,10-Methylenetetrahydrofolate + Ammonia (R04125, EC 2.1.2.10). Catalysed by glycine cleavage system T protein (aminomethyltransferase): gcvT.
- UDP-alpha-D-galactose <=> UDP-glucose. UDP-glucose <=> UDP-alpha-D-galactose (R00291, EC 5.1.3.2). Catalysed by UDP-glucose 4-epimerase: galE (MCL31_10215), galE (MCL31_19525).
- sn-Glycerol 3-phosphate <=> 1-Acyl-sn-glycerol 3-phosphate. sn-Glycerol 3-phosphate + Acyl-CoA <=> 1-Acyl-sn-glycerol 3-phosphate + CoA (R00851, EC 2.3.1.15). Catalysed by glycerol-3-phosphate O-acyltransferase: plsB (MCL31_06315).
- GMP <=> Guanosine. GMP + H2O <=> Guanosine + Orthophosphate (R01227, EC 3.1.3.5). Catalysed by 5'/3'-nucleotidase: surE.
- Sedoheptulose 7-phosphate <=> D-glycero-alpha-D-manno-Heptose 7-phosphate (R09769, EC 5.3.1.28). Catalysed by D-sedoheptulose 7-phosphate isomerase: lpcA.
- O-Phospho-L-serine <=> L-Serine. O-Phospho-L-serine + H2O <=> L-Serine + Orthophosphate (R00582, EC 3.1.3.3). Catalysed by phosphoserine phosphatase: serB (MCL31_10040).
- Phenylpyruvate <=> L-Phenylalanine. L-Phenylalanine + 2-Oxoglutarate <=> Phenylpyruvate + L-Glutamate (R00694, EC 2.6.1.9). Catalysed by histidinol-phosphate aminotransferase: hisC.
- Isocitrate <=> Citrate. Citrate <=> Isocitrate (R01324, EC 4.2.1.3). Catalysed by aconitate hydratase 2 / 2-methylisocitrate dehydratase: acnB.
- alpha-D-Glucose 6-phosphate <=> D-Glucose 1-phosphate. D-Glucose 1-phosphate <=> alpha-D-Glucose 6-phosphate (R00959, EC 5.4.2.2). Catalysed by phosphoglucomutase: pgm (MCL31_11500).
- Starch <=> D-Glucose 1-phosphate. Starch + Orthophosphate <=> Amylose + D-Glucose 1-phosphate (R02111, EC 2.4.1.1). Catalysed by 4-alpha-glucanotransferase: malQ (MCL31_15975).
- D-Glucose 1-phosphate <=> D-Glucose 6-phosphate (R08639, EC 5.4.2.2). Catalysed by phosphoglucomutase: pgm.
- 2-Oxoadipate <=> Glutaryl-CoA. 2-Oxoadipate + CoA + NAD+ <=> Glutaryl-CoA + CO2 + NADH + H+ (R01933, EC 1.2.1.-). Catalysed by 2-oxoglutarate dehydrogenase E2 component (dihydrolipoamide succinyltransferase): odhB (MCL31_11545).
- Malonyl-[acyl-carrier protein] + Hexadecanoyl-[acp] <=> 3-Oxostearoyl-[acp]. Hexadecanoyl-[acp] + Malonyl-[acyl-carrier protein] <=> 3-Oxostearoyl-[acp] + Acyl-carrier protein + CO2 (R07762, EC 2.3.1.41). Catalysed by 3-oxoacyl-[acyl-carrier-protein] synthase I: fabB.
- Pantetheine 4'-phosphate <=> Dephospho-CoA. Dephospho-CoA + H2O <=> Pantetheine 4'-phosphate + AMP (R03036, EC 3.6.1.9). Catalysed by nucleoside triphosphate diphosphatase: mazG (MCL31_09490).
- (S)-3-Hydroxybutanoyl-CoA <=> (R)-3-Hydroxybutanoyl-CoA (R03276, EC 5.1.2.3). Catalysed by 3-hydroxyacyl-CoA dehydrogenase / enoyl-CoA hydratase / 3-hydroxybutyryl-CoA epimerase: fadJ.
- Propanoyl-CoA <=> Propanoyl phosphate. Propanoyl-CoA + Orthophosphate <=> Propanoyl phosphate + CoA (R00921, EC 2.3.1.8). Catalysed by phosphate acetyltransferase: pta.
- Propanoyl-CoA <=> 2-Methylacetoacetyl-CoA. Propanoyl-CoA + Acetyl-CoA <=> CoA + 2-Methylacetoacetyl-CoA (R00927, EC 2.3.1.16). Catalysed by acetyl-CoA acyltransferase: fadI, fadA.
- Fumarate <=> L-Aspartate. L-Aspartate <=> Fumarate + Ammonia (R00490, EC 4.3.1.1). Catalysed by aspartate ammonia-lyase: aspA (MCL31_08205).
- 2-Oxoglutarate <=> L-Glutamate. 2 L-Glutamate + NADP+ <=> L-Glutamine + 2-Oxoglutarate + NADPH + H+ (R00114, EC 1.4.1.13). Catalysed by glutamate synthase (NADPH) large chain: gltB.
- L-Glutamate <=> (S)-1-Pyrroline-5-carboxylate. (S)-1-Pyrroline-5-carboxylate + NAD+ + 2 H2O <=> L-Glutamate + NADH + H+ (R00707, EC 1.2.1.88). Catalysed by RHH-type transcriptional regulator, proline utilization regulon repressor / proline dehydrogenase / delta 1-pyrroline-5-carboxylate dehydrogenase: putA.
- L-erythro-4-Hydroxyglutamate <=> L-1-Pyrroline-3-hydroxy-5-carboxylate. L-1-Pyrroline-3-hydroxy-5-carboxylate + NAD+ + 2 H2O <=> L-erythro-4-Hydroxyglutamate + NADH + H+ (R04444, EC 1.2.1.88). Catalysed by RHH-type transcriptional regulator, proline utilization regulon repressor / proline dehydrogenase / delta 1-pyrroline-5-carboxylate dehydrogenase: putA.
- L-erythro-4-Hydroxyglutamate <=> L-1-Pyrroline-3-hydroxy-5-carboxylate. L-1-Pyrroline-3-hydroxy-5-carboxylate + NADP+ + 2 H2O <=> L-erythro-4-Hydroxyglutamate + NADPH + H+ (R04445, EC 1.2.1.88). Catalysed by RHH-type transcriptional regulator, proline utilization regulon repressor / proline dehydrogenase / delta 1-pyrroline-5-carboxylate dehydrogenase: putA.
- L-erythro-4-Hydroxyglutamate <=> L-4-Hydroxyglutamate semialdehyde. L-erythro-4-Hydroxyglutamate + NADH + H+ <=> L-4-Hydroxyglutamate semialdehyde + NAD+ + H2O (R05051, EC 1.2.1.88). Catalysed by RHH-type transcriptional regulator, proline utilization regulon repressor / proline dehydrogenase / delta 1-pyrroline-5-carboxylate dehydrogenase: putA.
- Glycine <=> L-Threonine. L-Threonine <=> Glycine + Acetaldehyde (R00751, EC 4.1.2.48). Catalysed by threonine aldolase: ltaE (MCL31_16970).
- Acetate <=> Acetyl adenylate. ATP + Acetate <=> Diphosphate + Acetyl adenylate (R00316, EC 6.2.1.1). Catalysed by acetyl-CoA synthetase: acs.
- Acetyl adenylate <=> Acetyl-CoA. Acetyl adenylate + CoA <=> AMP + Acetyl-CoA (R00236, EC 6.2.1.1). Catalysed by acetyl-CoA synthetase: acs.
- Pyruvate <=> Acetyl-CoA. Pyruvate + CoA + NAD+ <=> Acetyl-CoA + CO2 + NADH + H+ (R00209, EC 1.2.1.104). Catalysed by pyruvate dehydrogenase E1 component: aceE (MCL31_04290); pyruvate dehydrogenase E2 component (dihydrolipoyllysine-residue acetyltransferase): aceF (MCL31_04285).
- Pyruvate <=> Acetyl-CoA. Acetyl-CoA + Formate <=> CoA + Pyruvate (R00212, EC 2.3.1.54). Catalysed by formate C-acetyltransferase: pflB (MCL31_01465).
- Phosphoenolpyruvate <=> Pyruvate. Nucleoside triphosphate + Pyruvate <=> NDP + Phosphoenolpyruvate (R02320, EC 2.7.1.40). Catalysed by pyruvate kinase: pykF, pyk.
- 2-Oxoglutarate <=> Succinyl-CoA. 2-Oxoglutarate + CoA + NAD+ <=> Succinyl-CoA + CO2 + NADH + H+ (R08549, EC 1.2.1.105). Catalysed by 2-oxoglutarate dehydrogenase E1 component: sucA (MCL31_11540); 2-oxoglutarate dehydrogenase E2 component (dihydrolipoamide succinyltransferase): odhB.
- 2-Methylprop-2-enoyl-CoA <=> (S)-3-Hydroxyisobutyryl-CoA. 2-Methylprop-2-enoyl-CoA + H2O <=> (S)-3-Hydroxyisobutyryl-CoA (R04224, EC 4.2.1.17). Catalysed by 3-hydroxyacyl-CoA dehydrogenase / enoyl-CoA hydratase / 3-hydroxybutyryl-CoA epimerase: fadJ.
- L-Phenylalanine <=> 2-Phenylacetamide. L-Phenylalanine + Oxygen <=> 2-Phenylacetamide + CO2 (R00698, EC 1.11.1.21). Catalysed by catalase-peroxidase: katG (MCL31_03290).
- 4-Coumaryl alcohol <=> p-Hydroxyphenyl lignin (R04007, EC 1.11.1.21). Catalysed by catalase-peroxidase: katG.
- Coniferyl alcohol <=> Guaiacyl lignin (R02596, EC 1.11.1.21). Catalysed by catalase-peroxidase: katG.
- Sinapyl alcohol <=> Syringyl lignin (R03919, EC 1.11.1.21). Catalysed by catalase-peroxidase: katG.
- Itaconate <=> Itaconyl-CoA. ATP + Itaconate + CoA <=> ADP + Orthophosphate + Itaconyl-CoA (R02404, EC 6.2.1.5). Catalysed by succinyl-CoA synthetase alpha subunit: sucD; succinyl-CoA synthetase beta subunit: sucC.
- GTP <=> GMP. GTP + H2O <=> GMP + Diphosphate (R00426, EC 3.6.1.9). Catalysed by nucleoside triphosphate diphosphatase: mazG.
- GDP <=> GTP. GTP + Pyruvate <=> GDP + Phosphoenolpyruvate (R00430, EC 2.7.1.40). Catalysed by pyruvate kinase: pykF, pyk.
- Guanine <=> GMP. GMP + Diphosphate <=> Guanine + 5-Phospho-alpha-D-ribose 1-diphosphate (R01229, EC 2.4.2.8). Catalysed by hypoxanthine phosphoribosyltransferase: hpt (MCL31_04270).
- Xanthine <=> Xanthosine 5'-phosphate. Xanthosine 5'-phosphate + Diphosphate <=> Xanthine + 5-Phospho-alpha-D-ribose 1-diphosphate (R02142, EC 2.4.2.8). Catalysed by hypoxanthine phosphoribosyltransferase: hpt.
- Xanthosine 5'-phosphate <=> Xanthosine. Xanthosine 5'-phosphate + H2O <=> Xanthosine + Orthophosphate (R02719, EC 3.1.3.5). Catalysed by 5'/3'-nucleotidase: surE.
- Deoxyguanosine <=> dGMP. dGMP + H2O <=> Deoxyguanosine + Orthophosphate (R01968, EC 3.1.3.5, 3.1.3.89). Catalysed by 5'/3'-nucleotidase: surE; 5'-deoxynucleotidase: yfbR (MCL31_12035).
- GTP <=> dGTP. GTP + Formate <=> dGTP + CO2 + H2O (R11633, EC 1.1.98.6). Catalysed by ribonucleoside-triphosphate reductase (formate): nrdD (MCL31_17510).
- Tetrahydrofolate <=> 10-Formyltetrahydrofolate. 10-Formyltetrahydrofolate + H2O <=> Formate + Tetrahydrofolate (R00944, EC 3.5.1.10). Catalysed by formyltetrahydrofolate deformylase: purU (MCL31_01965).
- AMP <=> Adenine. AMP + Diphosphate <=> Adenine + 5-Phospho-alpha-D-ribose 1-diphosphate (R00190, EC 2.4.2.7). Catalysed by adenine phosphoribosyltransferase: apt (MCL31_02055).
- ATP <=> AMP. ATP + H2O <=> AMP + Diphosphate (R00087, EC 3.6.1.9). Catalysed by nucleoside triphosphate diphosphatase: mazG.
- dATP <=> dADP. dATP + Pyruvate <=> dADP + Phosphoenolpyruvate (R01138, EC 2.7.1.40). Catalysed by pyruvate kinase: pykF, pyk.
- dAMP <=> Deoxyadenosine. dAMP + H2O <=> Deoxyadenosine + Orthophosphate (R02088, EC 3.1.3.5, 3.1.3.89). Catalysed by 5'/3'-nucleotidase: surE; 5'-deoxynucleotidase: yfbR.
- ATP <=> dATP. ATP + Formate <=> dATP + CO2 + H2O (R11634, EC 1.1.98.6). Catalysed by ribonucleoside-triphosphate reductase (formate): nrdD.
- 1-(5'-Phosphoribosyl)-5-amino-4-imidazolecarboxamide <=> 5-Amino-4-imidazolecarboxyamide. 1-(5'-Phosphoribosyl)-5-amino-4-imidazolecarboxamide + Diphosphate <=> 5-Amino-4-imidazolecarboxyamide + 5-Phospho-alpha-D-ribose 1-diphosphate (R04378, EC 2.4.2.7). Catalysed by adenine phosphoribosyltransferase: apt.
- IMP <=> Hypoxanthine. IMP + Diphosphate <=> Hypoxanthine + 5-Phospho-alpha-D-ribose 1-diphosphate (R01132, EC 2.4.2.8). Catalysed by hypoxanthine phosphoribosyltransferase: hpt.
- 2-Oxobutanoate <=> Propanoyl-CoA. 2-Oxobutanoate + CoA <=> Propanoyl-CoA + Formate (R06987, EC 2.3.1.54). Catalysed by formate C-acetyltransferase: pflB.
- alpha-D-Glucose 6-phosphate <=> alpha-D-Glucose. Protein N(pi)-phospho-L-histidine + D-Glucose <=> Protein histidine + alpha-D-Glucose 6-phosphate (R02738, EC 2.7.1.199). Catalysed by sugar PTS system EIIA component: crr (MCL31_02700); glucose PTS system EIICB or EIICBA component: ptsG (MCL31_11970).
- CTP <=> CMP. CTP + H2O <=> CMP + Diphosphate (R00515, EC 3.6.1.9). Catalysed by nucleoside triphosphate diphosphatase: mazG.
- CMP <=> Cytidine. CMP + H2O <=> Cytidine + Orthophosphate (R00511, EC 3.1.3.5). Catalysed by 5'/3'-nucleotidase: surE.
- CMP <=> Cytidine. ATP + Cytidine <=> ADP + CMP (R00513, EC 2.7.1.48). Catalysed by uridine kinase: udk (MCL31_02120).
- CMP <=> Cytidine. UTP + Cytidine <=> UDP + CMP (R00516). Catalysed by uridine kinase: udk.
- CMP <=> Cytidine. GTP + Cytidine <=> GDP + CMP (R00517, EC 2.7.1.48). Catalysed by uridine kinase: udk.
- CMP <=> Cytidine. dATP + Cytidine <=> dADP + CMP (R01548). Catalysed by uridine kinase: udk.
- CMP <=> Cytidine. dGTP + Cytidine <=> dGDP + CMP (R02091). Catalysed by uridine kinase: udk.
- CMP <=> Cytidine. dCTP + Cytidine <=> dCDP + CMP (R02371). Catalysed by uridine kinase: udk.
- CMP <=> Cytidine. dUTP + Cytidine <=> dUDP + CMP (R02372). Catalysed by uridine kinase: udk.
- dUTP <=> UTP. UTP + Formate <=> dUTP + CO2 + H2O (R11635, EC 1.1.98.6). Catalysed by ribonucleoside-triphosphate reductase (formate): nrdD.
- CTP <=> dCTP. CTP + Formate <=> dCTP + CO2 + H2O (R11636, EC 1.1.98.6). Catalysed by ribonucleoside-triphosphate reductase (formate): nrdD.
- Uroporphyrinogen I <=> Coproporphyrinogen I. Uroporphyrinogen I <=> Coproporphyrinogen I + 4 CO2 (R04972, EC 4.1.1.37). Catalysed by uroporphyrinogen decarboxylase: hemE.
- alpha-D-Ribose 1-phosphate <=> D-Ribose 5-phosphate (R01057, EC 5.4.2.2, 5.4.2.7). Catalysed by phosphoglucomutase: pgm; phosphopentomutase: deoB (MCL31_10025).
- UMP <=> UTP. UTP + H2O <=> UMP + Diphosphate (R00662, EC 3.6.1.9). Catalysed by nucleoside triphosphate diphosphatase: mazG.
- UMP <=> Uridine. UMP + H2O <=> Uridine + Orthophosphate (R00963, EC 3.1.3.5). Catalysed by 5'/3'-nucleotidase: surE.
- UMP <=> Uridine. UTP + Uridine <=> UDP + UMP (R00967). Catalysed by uridine kinase: udk.
- UMP <=> Uridine. GTP + Uridine <=> GDP + UMP (R00968, EC 2.7.1.48). Catalysed by uridine kinase: udk.
- UMP <=> Uridine. ITP + Uridine <=> IDP + UMP (R00970). Catalysed by uridine kinase: udk.
- UMP <=> Uridine. dGTP + Uridine <=> dGDP + UMP (R01880). Catalysed by uridine kinase: udk.
- UMP <=> Uridine. dTTP + Uridine <=> dTDP + UMP (R02097). Catalysed by uridine kinase: udk.
- UMP <=> Uridine. dCTP + Uridine <=> dCDP + UMP (R02327). Catalysed by uridine kinase: udk.
- UMP <=> Uridine. dUTP + Uridine <=> dUDP + UMP (R02332). Catalysed by uridine kinase: udk.
- Inositol 1-phosphate <=> myo-Inositol. Inositol 1-phosphate + H2O <=> myo-Inositol + Orthophosphate (R01185, EC 3.1.3.25). Catalysed by myo-inositol-1(or 4)-monophosphatase: suhB.
- Menaquinone <=> Menaquinol. Menaquinone + H+ + NADH <=> Menaquinol + NAD+ (R02964, EC 1.6.5.2). Catalysed by NAD(P)H dehydrogenase (quinone): wrbA (MCL31_11115).
- Links Ubiquinol and Ubiquinone. 2 Ubiquinol + Oxygen + 4 H+ <=> 2 Ubiquinone + 2 H2O + 4 H+ (R11325, EC 7.1.1.7). Catalysed by cytochrome bd ubiquinol oxidase subunit I: cydA (MCL31_01350).
- UDP-glucose <=> D-Glucose 1-phosphate. UDP-glucose + H2O <=> UMP + D-Glucose 1-phosphate (R00287, EC 3.6.1.9). Catalysed by nucleoside triphosphate diphosphatase: mazG.
- 3-Hydroxyanthranilate <=> Cinnavalininate. 2 3-Hydroxyanthranilate + 4 Oxygen <=> Cinnavalininate + 2 Superoxide + 2 Hydrogen peroxide + 2 H+ (R02670, EC 1.11.1.21). Catalysed by catalase-peroxidase: katG.
- Nicotinate D-ribonucleotide <=> Deamino-NAD+. Deamino-NAD+ + H2O <=> AMP + Nicotinate D-ribonucleotide (R03004, EC 3.6.1.9). Catalysed by nucleoside triphosphate diphosphatase: mazG.
- Nicotinate D-ribonucleotide <=> Nicotinate D-ribonucleoside. Nicotinate D-ribonucleotide + H2O <=> Nicotinate D-ribonucleoside + Orthophosphate (R03346, EC 3.1.3.5). Catalysed by 5'/3'-nucleotidase: surE.
- dGDP <=> dGTP. dGTP + Pyruvate <=> dGDP + Phosphoenolpyruvate (R01858, EC 2.7.1.40). Catalysed by pyruvate kinase: pykF, pyk.
- L-Citrulline <=> L-Arginine. L-Arginine + H2O <=> L-Citrulline + Ammonia (R00552, EC 3.5.3.6). Catalysed by arginine deiminase: arcA (MCL31_05220).
- Thymine <=> Thymidine. Thymidine + Orthophosphate <=> Thymine + 2-Deoxy-D-ribose 1-phosphate (R01570, EC 2.4.2.4). Catalysed by thymidine phosphorylase: deoA (MCL31_10020).
- dTTP <=> dTMP. dTTP + H2O <=> dTMP + Diphosphate (R11323, EC 3.6.1.9). Catalysed by nucleoside triphosphate diphosphatase: mazG.
- Thymidine <=> dTMP. dTMP + H2O <=> Thymidine + Orthophosphate (R01569, EC 3.1.3.5, 3.1.3.89). Catalysed by 5'/3'-nucleotidase: surE; 5'-deoxynucleotidase: yfbR.
- 7,8-Diaminononanoate <=> 8-Amino-7-(carboxyamino)nonanoate. 7,8-Diaminononanoate + CO2 <=> 8-Amino-7-(carboxyamino)nonanoate (R12933, EC 6.3.3.3). Catalysed by dethiobiotin synthetase: bioD.
- 3-Hydroxypimeloyl-CoA <=> 3-Oxopimeloyl-CoA. 3-Hydroxypimeloyl-CoA + NAD+ <=> 3-Oxopimeloyl-CoA + NADH + H+ (R05305, EC 1.1.1.35). Catalysed by 3-hydroxyacyl-CoA dehydrogenase / enoyl-CoA hydratase / 3-hydroxybutyryl-CoA epimerase: fadJ.
- 3-Oxopimeloyl-CoA <=> Glutaryl-CoA. 3-Oxopimeloyl-CoA + CoA <=> Glutaryl-CoA + Acetyl-CoA (R05586, EC 2.3.1.16). Catalysed by acetyl-CoA acyltransferase: fadI, fadA.
- Maltose <=> D-Glucose. Amylose + n D-Glucose <=> n Maltose (R05196, EC 2.4.1.25). Catalysed by 4-alpha-glucanotransferase: malQ.
- Propanoate <=> Propanoyl-CoA. ATP + Propanoate + CoA <=> AMP + Diphosphate + Propanoyl-CoA (R00925, EC 6.2.1.1). Catalysed by acetyl-CoA synthetase: acs.
- D-Tagatose 6-phosphate <=> D-Tagatose 1,6-bisphosphate. D-Tagatose 6-phosphate + ATP <=> D-Tagatose 1,6-bisphosphate + ADP (R03236, EC 2.7.1.11). Catalysed by 6-phosphofructokinase 1: pfkA.
- D-Tagatose 6-phosphate <=> D-Tagatose 1,6-bisphosphate. CTP + D-Tagatose 6-phosphate <=> CDP + D-Tagatose 1,6-bisphosphate (R03237, EC 2.7.1.11). Catalysed by 6-phosphofructokinase 1: pfkA.
- D-Tagatose 6-phosphate <=> D-Tagatose 1,6-bisphosphate. UTP + D-Tagatose 6-phosphate <=> UDP + D-Tagatose 1,6-bisphosphate (R03238, EC 2.7.1.11). Catalysed by 6-phosphofructokinase 1: pfkA.
- D-Tagatose 6-phosphate <=> D-Tagatose 1,6-bisphosphate. ITP + D-Tagatose 6-phosphate <=> IDP + D-Tagatose 1,6-bisphosphate (R03239, EC 2.7.1.11). Catalysed by 6-phosphofructokinase 1: pfkA.
- myo-Inositol 4-phosphate <=> myo-Inositol. myo-Inositol 4-phosphate + H2O <=> myo-Inositol + Orthophosphate (R01186, EC 3.1.3.25). Catalysed by myo-inositol-1(or 4)-monophosphatase: suhB.
- 3,4-Dihydroxymandelaldehyde <=> 3,4-Dihydroxyphenylethyleneglycol. 3,4-Dihydroxyphenylethyleneglycol + NAD+ <=> 3,4-Dihydroxymandelaldehyde + NADH + H+ (R04880, EC 1.1.1.1). Catalysed by acetaldehyde dehydrogenase / alcohol dehydrogenase: adhE.
- L-Glutamate 5-semialdehyde <=> L-Glutamate. L-Glutamate 5-semialdehyde + NAD+ + H2O <=> L-Glutamate + NADH + H+ (R00245, EC 1.2.1.88). Catalysed by RHH-type transcriptional regulator, proline utilization regulon repressor / proline dehydrogenase / delta 1-pyrroline-5-carboxylate dehydrogenase: putA.
- 3'-Phosphoadenylyl sulfate <=> Adenylyl sulfate. 3'-Phosphoadenylyl sulfate + H2O <=> Adenylyl sulfate + Orthophosphate (R00508, EC 3.1.3.7). Catalysed by 3'(2'), 5'-bisphosphate nucleotidase: cysQ (MCL31_06085).
- N-Acetyl-D-glucosamine 6-phosphate <=> D-Glucosamine 6-phosphate. N-Acetyl-D-glucosamine 6-phosphate + H2O <=> D-Glucosamine 6-phosphate + Acetate (R02059, EC 3.5.1.25). Catalysed by N-acetylglucosamine-6-phosphate deacetylase: nagA (MCL31_02520).
- Cardiolipin <=> Phosphatidylglycerol. 2 Phosphatidylglycerol <=> Cardiolipin + Glycerol (R07390, EC 2.7.8.-). Catalysed by cardiolipin synthase A/B: cls (MCL31_00710).
- Cys-Gly <=> Glycine + L-Cysteine. Cys-Gly + H2O <=> L-Cysteine + Glycine (R00899, EC 3.4.11.1, 3.4.11.2, 3.4.11.23). Catalysed by leucyl aminopeptidase: pepA (MCL31_09140); aminopeptidase N: pepN (MCL31_00090); PepB aminopeptidase: pepB (MCL31_03400).
- R-S-Cysteinylglycine <=> S-Substituted L-cysteine. R-S-Cysteinylglycine + H2O <=> S-Substituted L-cysteine + Glycine (R04951, EC 3.4.11.1, 3.4.11.2, 3.4.11.23). Catalysed by leucyl aminopeptidase: pepA; aminopeptidase N: pepN; PepB aminopeptidase: pepB.
- Glutathione disulfide <=> Glutathione. 2 Glutathione + NADP+ <=> Glutathione disulfide + NADPH + H+ (R00115, EC 1.8.1.7). Catalysed by glutathione reductase (NADPH): gorA (MCL31_07495).
- L-Asparagine <=> L-Aspartate. L-Asparagine + H2O <=> L-Aspartate + Ammonia (R00485, EC 3.5.1.1). Catalysed by L-asparaginase: ansA (MCL31_01980).
- L-Asparagine <=> L-Aspartate. ATP + L-Aspartate + L-Glutamine + H2O <=> AMP + Diphosphate + L-Asparagine + L-Glutamate (R00578, EC 6.3.5.4). Catalysed by asparagine synthase (glutamine-hydrolysing): asnB (MCL31_02535).
- ITP <=> IMP. ITP + H2O <=> IMP + Diphosphate (R00720, EC 3.6.1.66, 3.6.1.8). Catalysed by nucleoside triphosphate diphosphatase: mazG.
- Ethanol <=> Acetaldehyde. Ethanol + NAD+ <=> Acetaldehyde + NADH + H+ (R00754, EC 1.1.1.1). Catalysed by acetaldehyde dehydrogenase / alcohol dehydrogenase: adhE.
- ADP-ribose <=> D-Ribose 5-phosphate. ADP-ribose + H2O <=> AMP + D-Ribose 5-phosphate (R01054, EC 3.6.1.-). Catalysed by ADP compounds hydrolase: nudE (MCL31_06080).
- Butanal <=> Butanoyl-CoA. Butanal + CoA + NAD+ <=> Butanoyl-CoA + NADH + H+ (R01172, EC 1.2.1.10). Catalysed by acetaldehyde dehydrogenase / alcohol dehydrogenase: adhE.
- Deoxycytidine <=> dCMP. dCMP + H2O <=> Deoxycytidine + Orthophosphate (R01664, EC 3.1.3.5, 3.1.3.89). Catalysed by 5'/3'-nucleotidase: surE; 5'-deoxynucleotidase: yfbR.
- Nicotinamide-beta-riboside <=> Nicotinamide D-ribonucleotide. Nicotinamide D-ribonucleotide + H2O <=> Nicotinamide-beta-riboside + Orthophosphate (R02323, EC 3.1.3.5). Catalysed by 5'/3'-nucleotidase: surE.
- Nicotinamide D-ribonucleotide <=> NAD+. NAD+ + H2O <=> AMP + Nicotinamide D-ribonucleotide (R00103, EC 3.6.1.9). Catalysed by nucleoside triphosphate diphosphatase: mazG.
- Deoxyuridine <=> dUMP. dUMP + H2O <=> Deoxyuridine + Orthophosphate (R02102, EC 3.1.3.5, 3.1.3.89). Catalysed by 5'/3'-nucleotidase: surE; 5'-deoxynucleotidase: yfbR.
- Deoxyuridine <=> Uracil. Deoxyuridine + Orthophosphate <=> Uracil + 2-Deoxy-D-ribose 1-phosphate (R02484, EC 2.4.2.3, 2.4.2.4). Catalysed by uridine phosphorylase: udp; thymidine phosphorylase: deoA.
- (R)-S-Lactoylglutathione <=> Methylglyoxal. (R)-S-Lactoylglutathione <=> Glutathione + Methylglyoxal (R02530, EC 4.4.1.5). Catalysed by lactoylglutathione lyase: gloA (MCL31_02455).
- 2-Deoxy-D-ribose 1-phosphate <=> 2-Deoxy-D-ribose 5-phosphate (R02749, EC 5.4.2.7). Catalysed by phosphopentomutase: deoB.
- (3R)-3-Hydroxyacyl-[acyl-carrier protein] <=> trans-2,3-Dehydroacyl-[acyl-carrier protein]. (3R)-3-Hydroxyacyl-[acyl-carrier protein] <=> trans-2,3-Dehydroacyl-[acyl-carrier protein] + H2O (R10208, EC 4.2.1.59). Catalysed by 3-hydroxyacyl-[acyl-carrier protein] dehydratase / trans-2-decenoyl-[acyl-carrier protein] isomerase: fabA.
- 3'-AMP <=> Adenosine. 3'-AMP + H2O <=> Adenosine + Orthophosphate (R01562, EC 3.1.3.6). Catalysed by 5'/3'-nucleotidase: surE.
- 3'-UMP <=> Uridine. 3'-UMP + H2O <=> Uridine + Orthophosphate (R01877, EC 3.1.3.6). Catalysed by 5'/3'-nucleotidase: surE.
- Glutaminyl-tRNA <=> L-Glutamine. ATP + L-Glutamine + tRNA(Gln) <=> AMP + Diphosphate + Glutaminyl-tRNA (R03652, EC 6.1.1.18). Catalysed by glutaminyl-tRNA synthetase: glnS (MCL31_02510).
- Phylloquinone <=> Phylloquinol. Phylloquinone + NADH + H+ <=> Phylloquinol + NAD+ (R03816, EC 1.6.5.2). Catalysed by NAD(P)H dehydrogenase (quinone): wrbA.
- 3'-CMP <=> Cytidine. 3'-CMP + H2O <=> Cytidine + Orthophosphate (R02370, EC 3.1.3.6). Catalysed by 5'/3'-nucleotidase: surE.
- 3-Hydroxyisovaleryl-CoA <=> 3-Methylcrotonyl-CoA. 3-Hydroxyisovaleryl-CoA <=> 3-Methylcrotonyl-CoA + H2O (R04137, EC 4.2.1.17). Catalysed by 3-hydroxyacyl-CoA dehydrogenase / enoyl-CoA hydratase / 3-hydroxybutyryl-CoA epimerase: fadJ.
- (2S,3S)-3-Hydroxy-2-methylbutanoyl-CoA <=> 2-Methylacetoacetyl-CoA. (2S,3S)-3-Hydroxy-2-methylbutanoyl-CoA + NAD+ <=> 2-Methylacetoacetyl-CoA + NADH + H+ (R04203, EC 1.1.1.35). Catalysed by 3-hydroxyacyl-CoA dehydrogenase / enoyl-CoA hydratase / 3-hydroxybutyryl-CoA epimerase: fadJ.
- (2S,3S)-3-Hydroxy-2-methylbutanoyl-CoA <=> 2-Methylbut-2-enoyl-CoA. (2S,3S)-3-Hydroxy-2-methylbutanoyl-CoA <=> 2-Methylbut-2-enoyl-CoA + H2O (R04204, EC 4.2.1.17). Catalysed by 3-hydroxyacyl-CoA dehydrogenase / enoyl-CoA hydratase / 3-hydroxybutyryl-CoA epimerase: fadJ.
- Selenohomocysteine <=> L-Selenomethionine. Selenohomocysteine + 5-Methyltetrahydropteroyltri-L-glutamate <=> L-Selenomethionine + Tetrahydropteroyltri-L-glutamate (R09365, EC 2.1.1.14). Catalysed by 5-methyltetrahydropteroyltriglutamate--homocysteine methyltransferase: metE.
- Guanosine 3'-phosphate <=> Guanosine. Guanosine 3'-phosphate + H2O <=> Guanosine + Orthophosphate (R02148, EC 3.1.3.6). Catalysed by 5'/3'-nucleotidase: surE.
- trans-3-Chloroallyl aldehyde <=> trans-3-Chloro-2-propene-1-ol. trans-3-Chloro-2-propene-1-ol + NAD+ <=> trans-3-Chloroallyl aldehyde + NADH + H+ (R05233, EC 1.1.1.1). Catalysed by acetaldehyde dehydrogenase / alcohol dehydrogenase: adhE.
- cis-3-Chloroallyl aldehyde <=> cis-3-Chloro-2-propene-1-ol. cis-3-Chloro-2-propene-1-ol + NAD+ <=> cis-3-Chloroallyl aldehyde + NADH + H+ (R05234, EC 1.1.1.1). Catalysed by acetaldehyde dehydrogenase / alcohol dehydrogenase: adhE.
- L-Allothreonine <=> Glycine. L-Allothreonine <=> Glycine + Acetaldehyde (R06171, EC 4.1.2.48). Catalysed by threonine aldolase: ltaE.
- (S)-2-Aminobutanoate <=> gamma-L-Glutamyl-L-2-aminobutyrate. ATP + L-Glutamate + (S)-2-Aminobutanoate <=> ADP + Orthophosphate + gamma-L-Glutamyl-L-2-aminobutyrate (R10993, EC 6.3.2.2). Catalysed by glutamate---cysteine ligase: gshA.
- gamma-L-Glutamyl-L-2-aminobutyrate <=> Ophthalmate. ATP + gamma-L-Glutamyl-L-2-aminobutyrate + Glycine <=> ADP + Orthophosphate + Ophthalmate (R10994, EC 6.3.2.3). Catalysed by glutathione synthase: gshB.
- Acyl-[acyl-carrier protein] + Malonyl-[acyl-carrier protein] <=> 3-Oxoacyl-[acyl-carrier protein] + CO2 + Acyl-carrier protein (R02768, EC 2.3.1.41). Catalysed by 3-oxoacyl-[acyl-carrier-protein] synthase I: fabB.

Other genes on the map
- ccoO (MCL31_14460): cytochrome c oxidase cbb3-type subunit II [K00405]
- ccoP (MCL31_14450): cytochrome c oxidase cbb3-type subunit III [K00406]
- cydX (MCL31_01340): cytochrome bd-I ubiquinol oxidase subunit X [K00424; EC 7.1.1.7]
- atpE (MCL31_06915): F-type H+-transporting ATPase subunit c [K02110]
- atpA (MCL31_06930): F-type H+/Na+-transporting ATPase subunit alpha [K02111; EC 7.1.2.2, 7.2.2.1]
- atpC (MCL31_06945): F-type H+-transporting ATPase subunit epsilon [K02114]

Modules complete in this genome
- De novo purine biosynthesis, PRPP + glutamine => IMP (M00048)
- Cytochrome c oxidase, cbb3-type (M00156)
- Citrate cycle, second carbon oxidation, 2-oxoglutarate => oxaloacetate (M00011)
- Glutathione biosynthesis, glutamate => glutathione (M00118)
- Dissimilatory nitrate reduction, nitrate => ammonia (M00530)
- Isoleucine biosynthesis, threonine => 2-oxobutanoate => isoleucine (M00570)
- F-type ATPase, prokaryotes and chloroplasts (M00157)
- Glycogen biosynthesis, glucose-1P => glycogen/starch (M00854)
- Proline degradation, proline => glutamate (M00970)
- UDP-GlcNAc biosynthesis, prokaryotes, Fru-6P => UDP-GlcNAc (M00909)
- PreQ1 biosynthesis, GTP => 7-Aminomethyl-7-deazaguanine (M00988)
